One subsystem of Path2Models BMID000000140259, a genome-scale metabolic model of Bacillus amyloliquefaciens LL3: 4 reactions and 3 genes.
The model assigns no subsystems; reactions are grouped by the KEGG pathway of their KEGG reaction, so a group may be only a fragment of its pathway. Arrows are two-way because the pipeline did not curate directions.

- 2 5'-deoxyadenosine + 2 L-methionine zwitterion + Lipoyl-[acp] ⇌ 2 S-adenosyl-L-methionine + 2 a sulfur acceptor + octanoyl-[acyl-carrier protein] in the intracellular. octanoyl-[acp]:sulfur sulfurtransferase (EC 2.8.1.8), encoded by LL3_03311.
- 2 5'-deoxyadenosine + 2 L-methionine zwitterion + a [lipoyl-carrier protein] N6-lipoyl-L-lysine ⇌ 2 S-adenosyl-L-methionine + Protein N6-(octanoyl)lysine + 2 a sulfur acceptor in the intracellular. protein N6-(octanoyl)lysine:sulfur sulfurtransferase (EC 2.8.1.8), encoded by LL3_03311.
- AMP + a [lipoyl-carrier protein] N6-lipoyl-L-lysine ⇌ lipoyl-AMP(1-) + apoprotein in the intracellular. R07771 (EC 2.7.7.63), encoded by LL3_01113 or LL3_02648.
- H(+) + lipoate + ATP ⇌ diphosphate(3-) + lipoyl-AMP(1-) in the intracellular. ATP:lipoate adenylyltransferase (EC 2.7.7.63), encoded by LL3_01113 or LL3_02648.

Subsystem: Lipoic acid metabolism